Psychrobacter_sp__A1_bc48__testmultiplegenomes_RAST_fbamodel_SEED_model (TheMEMOLab/SalmonMicrobialGenomeAtlas_SMGA): genome-scale metabolic model of Psychrobacter sp.
File Psychrobacter_sp._A1_bc48__testmultiplegenomes.RAST.fbamodel.sbml in the GitHub repository TheMEMOLab/SalmonMicrobialGenomeAtlas_SMGA.

The model has 1187 reactions, 1217 metabolites and 791 genes. Metabolites by compartment: cytosol_0 1039, extracellular_0 178.
The model file names no subsystems; reactions are grouped by the subsystem or pathway that their identifiers have in BiGG, VMH, KEGG or MetaCyc, so a group may be only a fragment of its pathway.

Subsystems (reactions, genes):
- Reactions with no subsystem: 316, 219
- Transport: 114, 129
- Exchange and demand reactions: 91, 0
- Purine metabolism: 63, 53
- Fatty acid biosynthesis: 40, 17
- Pyrimidine metabolism: 39, 30
- Glycine, serine and threonine metabolism: 23, 28
- Porphyrin and chlorophyll metabolism: 21, 15
- Arginine and proline metabolism: 21, 24
- Phenylalanine, tyrosine and tryptophan biosynthesis: 19, 18
- Lipopolysaccharide biosynthesis: 18, 13
- Glycolysis / Gluconeogenesis: 16, 22
- Alanine, aspartate and glutamate metabolism: 16, 24
- Nicotinate and nicotinamide metabolism: 15, 19
- Cysteine and methionine metabolism: 15, 15
- Ubiquinone and other terpenoid-quinone biosynthesis: 15, 11
- Fatty acid elongation: 14, 13
- Histidine metabolism: 14, 17
- Fatty Acid Degradation: 12, 19
- Folate biosynthesis: 12, 13
- Pantothenate and CoA biosynthesis: 12, 7
- Lysine biosynthesis: 12, 10
- Citrate cycle (TCA cycle): 11, 11
- Valine, leucine and isoleucine degradation: 11, 16
- Valine, leucine and isoleucine biosynthesis: 11, 9
- Terpenoid backbone biosynthesis: 10, 6
- Riboflavin metabolism: 9, 8
- Pyruvate metabolism: 9, 11
- Pentose phosphate pathway: 9, 8
- Propanoate metabolism: 9, 11
- Vitamin B6 metabolism: 8, 6
- Thiamine metabolism: 8, 5
- One carbon pool by folate: 8, 7
- biotin biosynthesis I: 8, 7
- Phenylalanine metabolism: 7, 16
- Peptidoglycan biosynthesis: 7, 5
- Glyoxylate and dicarboxylate metabolism: 6, 9
- Glutathione metabolism: 6, 8
- Amino sugar and nucleotide sugar metabolism: 6, 5
- Methane metabolism: 5, 6
- Glycerophospholipid metabolism: 5, 5
- Streptomycin biosynthesis: 5, 2
- Biotin metabolism: 5, 4
- molybdenum cofactor biosynthesis: 5, 9
- Nitrogen metabolism: 4, 5
- beta-Alanine metabolism: 4, 7
- Lysine degradation: 4, 3
- superpathway of chorismate metabolism: 4, 3
- Butanoate metabolism: 3, 10
- Glycerolipid metabolism: 3, 8
- Benzoate degradation: 3, 4
- D-Glutamine and D-glutamate metabolism: 3, 3
- Synthesis and degradation of ketone bodies: 3, 4
- glycerol-3-phosphate to cytochrome bo oxidase electron transfer: 2, 1
- Taurine and hypotaurine metabolism: 2, 2
- Carbon fixation in photosynthetic organisms: 2, 3
- Carbon fixation pathways in prokaryotes: 2, 3
- Fructose and mannose metabolism: 2, 3
- aerobic respiration I (cytochrome c): 2, 11
- Sulfur metabolism: 2, 3
- Pentose and glucuronate interconversions: 2, 3
- Inositol phosphate metabolism: 2, 1
- Tyrosine metabolism: 2, 3
- Lipoic acid metabolism: 2, 1
- Galactose metabolism: 2, 3
- adenosylcobalamin biosynthesis II (aerobic): 2, 4
- D-Alanine metabolism: 2, 2
- long-chain fatty acid activation: 2, 5
- Lipid A-core biosynthesis (E. coli K-12): 2, 0
- (aminomethyl)phosphonate degradation: 1, 1
- superoxide radicals degradation: 1, 2
- ATP biosynthesis: 1, 9
- superpathway of methylglyoxal degradation: 1, 1
- methanogenesis from H2 and CO2: 1, 1
- sedoheptulose bisphosphate bypass: 1, 0
- Biosynthesis of siderophore group nonribosomal peptides: 1, 2
- superpathway of (Kdo)2-lipid A biosynthesis: 1, 1
- sporopollenin precursors biosynthesis: 1, 1
- Cyanoamino acid metabolism: 1, 1
- L-lysine biosynthesis I: 1, 1
- superpathway of phospholipid biosynthesis I (bacteria): 1, 1
- rubber biosynthesis: 1, 1
- formaldehyde oxidation II (glutathione-dependent): 1, 1
- Geraniol degradation: 1, 1
- Biosynthesis of unsaturated fatty acids: 1, 1
- Tryptophan metabolism: 1, 0
- phenylmercury acetate degradation: 1, 2
- Selenocompound metabolism: 1, 1
- L-valine degradation I: 1, 1
- Caprolactam degradation: 1, 1
- Aminobenzoate degradation: 1, 2
- superpathway of histidine, purine, and pyrimidine biosynthesis: 1, 1
- 9-decynoate biosynthesis: 1, 1
- pyruvate fermentation to ethanol II: 1, 1
- beta-alanine biosynthesis II: 1, 1
- aminopropanol phosphate biosynthesis II: 1, 1
- thiamine diphosphate biosynthesis I (E. coli): 1, 1
- thiazole biosynthesis II (aerobic bacteria): 1, 1
- L-lysine degradation VII: 1, 0
- cytidylyl molybdenum cofactor biosynthesis: 1, 1
- biotin biosynthesis II: 1, 1
- pyruvate fermentation to acetate and lactate I: 1, 3
- arsenic detoxification (yeast): 1, 1
- methylerythritol phosphate pathway I: 1, 1
- lipoate biosynthesis and incorporation III (Bacillus): 1, 1
- pyoverdine I biosynthesis: 1, 1
- iron reduction and absorption: 1, 0

Biomass reaction GramNegativeBiomass auto biomass: 0.00280616 Ca2+ + 0.352233 L-Valine + 0.179456 L-Serine + 0.0250106 core oligosaccharide lipid A + 0.00280616 CoA + 0.0472019 L-Tryptophan + 0.00280616 TPP + 0.00280616 NADP + 0.00280616 Menaquinone 8 + 0.00280616 fe3 + 0.154519 L-Phenylalanine + 0.127801 L-Methionine + 0.0311453 Stearoylcardiolipin (B. subtilis) + 0.219088 L-Glutamine + 0.0792636 L-Histidine + 0.00280616 2-Demethylmenaquinone 8 + 0.00280616 Zn2+ + 0.200831 L-Asparagine + 0.00280616 Mn2+ + 40.1102 ATP + 0.0250106 Peptidoglycan polymer (n subunits) + 0.246697 L-Arginine + 0.211073 L-Threonine + 0.0311453 phosphatidylethanolamine dioctadecanoyl + 0.00280616 Pyridoxal phosphate + 0.00280616 Cl- + 0.0182649 dATP + 0.0908319 UTP + 0.0841036 CTP + 0.00280616 Heme + 0.200831 L-Aspartate + 0.0761465 L-Cysteine + 0.00280616 Spermidine + 0.00280616 K+ + 0.0250106 Bactoprenyl diphosphate + 0.00280616 S-Adenosyl-L-methionine + 35.5403 H2O + Protein biosynthesis + 0.00280616 ACP + 0.0137788 dCTP + 0.00280616 Tetrahydrofolate + 0.285438 L-Lysine + 0.00280616 Ubiquinone-8 + 0.00280616 Calomide + 0.00280616 Mg + 0.00280616 Sulfate + 0.0137788 dGTP + 0.0182649 TTP + 0.00280616 Putrescine + 0.00280616 Riboflavin + 0.00280616 NAD + 0.50987 Glycine + DNA replication + 0.120677 L-Tyrosine + 0.219088 L-Glutamate + 0.00280616 Siroheme + 0.00280616 Fe2+ + 0.241799 L-Isoleucine + 0.375389 L-Leucine + 0.00280616 FAD + 0.00280616 GSH + 0.00280616 BIOT + 0.00280616 5-Methyltetrahydrofolate + RNA transcription + 0.00280616 Cu2+ + 0.00280616 10-Formyltetrahydrofolate + 0.0311453 Phosphatidylglycerol dioctadecanoyl + 0.00280616 Co2+ + 0.427934 L-Alanine + 0.00280616 UDP-N-acetylglucosamine + 0.184355 L-Proline + 0.00280616 FMN + 0.135407 GTP => 0.00280616 apo-ACP + 0.484605 PPi + 0.00280616 Cobinamide + 40 H+ + 0.00280616 Dimethylbenzimidazole + Biomass + 40 ADP + 39.9972 Phosphate + 0.0250106 Peptidoglycan polymer (n-1 subunits)